One subsystem of SRR9206317.asm1 (Gibbons-Lab/2021_microbiome_course_data), a genome-scale metabolic model of an organism or community that the file does not name: 5 reactions and 6 genes.
The model file names no subsystems; reactions are grouped by the subsystem or pathway that their identifiers have in BiGG, VMH, KEGG or MetaCyc, so a group may be only a fragment of its pathway.

1. Acetyl CoA C acyltransferase  decanoyl CoA, EC 2.3.1.16
   Acetyl-CoA + Decanoyl CoA ⇌ 3-Oxododecanoyl-CoA + CoA  (cytosol)

2. Acyl CoA dehydrogenase  2 methylbutnoyl CoA, EC 1.3.99.2
   2 2-Methylbutanoyl-CoA + O2 → 2 Trans-2-Methylbut-2-enoyl-CoA + 2 H2O  (cytosol)
   Genes: k141_22_154

3. Acyl CoA dehydrogenase  decanoyl CoA, EC 1.3.99.3
   Decanoyl CoA + NAD+ ⇌ Trans-Dec-2-enoyl-CoA + H+ + NADH  (cytosol)
   Genes: k141_22_154

4. Acyl-CoA dehydrogenase (hexadecanoyl-CoA)
   NAD+ + Palmitoyl-CoA (n-C16:0CoA) ⇌ H+ + Trans-Hexadec-2-enoyl-CoA + NADH  (cytosol)
   Genes: k141_22_154

5. B-ketoacyl synthetase (n-C14:0), EC 2.3.1.41
   Acetyl-CoA + 17 H+ + 6 Malonyl CoA + 12 NADPH → 6 CO2 + 7 CoA + 5 H2O + 12 NADP+ + Tetradecanoate (n-C14:0)  (cytosol)
   Genes: (k141_25_8 and k141_33_72 and k141_43_57 and k141_60_130) or (k141_25_8 and k141_33_72 and k141_38_401 and k141_43_57 and k141_60_130)

Genes: k141_22_154, k141_25_8, k141_33_72, k141_43_57, k141_60_130, k141_38_401

Subsystem: Lipids